MetaCyc:glyoxylate cycle in an organism or community that the file does not name
Subsystem of Model Exported from COBRA Toolbox (emilpaulitz/PCM), a genome-scale metabolic model of an organism or community that the file does not name. It holds 5 reactions and 2 genes.

1. (S)-malate:NAD+ oxidoreductase, EC 1.1.1.37
   Malate + NAD+ + 0.00206286 prot_G00878 => NADH + Oxaloacetate + H+, proton  (chloroplast)
   Genes: ATAre_2_3G42910

2. (S)-malate:NAD+ oxidoreductase (reversible), EC 1.1.1.37
   NADH + Oxaloacetate + H+, proton + 0.0021426 prot_G00878 => Malate + NAD+  (chloroplast)
   Genes: ATAre_2_3G42910

3. acetyl-CoA:oxaloacetate C-acetyltransferase (thioester-hydrolysing), EC 2.3.3.1, 2.3.3.3, 2.3.3.5, 2.3.3.16
   H2O, water + [FA0705] CoA 2:0 [Acetyl coenzyme A] + Oxaloacetate + 0.448082 prot_standard => H+, proton + Citrate + CoA  (chloroplast)

4. citrate hydro-lyase (cis-aconitate-forming), EC 4.2.1.3
   Citrate + 4.7337 prot_G00490 => H2O, water + cis-Aconitate  (chloroplast)
   Genes: ATAre_2_2G13680

5. citrate hydro-lyase (cis-aconitate-forming) (reversible), EC 4.2.1.3
   H2O, water + cis-Aconitate + 4.82473 prot_G00490 => Citrate  (chloroplast)
   Genes: ATAre_2_2G13680